blankName (saracardoso/Metabolic_Models): Glycosphingolipid metabolism
Organism: Homo sapiens
21 reactions and 78 genes.

1. MAR00787, EC 3.2.1.45
   glucosylceramide pool + H2O → ceramide pool + glucose  (lysosome)
   Genes: GBA1 or SAPCD1

2. MAR00794, EC 3.1.6.2
   dehydroepiandrosterone sulfate + H2O → dehydroepiandrosterone + H+ + sulfate  (cytosol)
   Genes: STS

3. MAR00797, EC 3.1.4.12
   H2O + SM pool → ceramide pool + H+ + phosphocholine  (lysosome)
   Genes: SMPD3 or SMPD2 or SMPD4 or SMPD1 or ENPP7

4. MAR00808, EC 3.2.1.52
   globoside + H2O → globotriaosylceramide + N-acetylgalactosamine  (lysosome)
   Genes: HEXB or HEXD or HEXA

5. MAR00804, EC 3.2.1.52
   globotriaosylceramide + H2O → galactose + LacCer pool  (lysosome)
   Genes: HEXB or HEXD or HEXA

6. MAR00832, EC 3.2.1.23
   GM1 + H2O → galactose + GM2  (lysosome)
   Genes: LCT and GLB1L and GLB1 and TMPPE Closed in the default model.

7. MAR00835
   GM2 + GM2A → GM2A-GM2  (lysosome)
   Genes: GM2A

8. MAR00836, EC 3.2.1.52
   GM2A-GM2 + H2O → GM2A + GM3 + N-acetylgalactosamine  (lysosome)
   Genes: HEXB or HEXD or HEXA

9. MAR00826, EC 3.2.1.18
   GM3 + H2O → LacCer pool + N-acetylneuraminate  (lysosome)
   Genes: NEU2 or NEU3 or NEU4 or NEU1

10. MAR00914, EC 3.2.1.46
   H2O + psychosine → galactose + sphingosine  (lysosome)
   Genes: GALC
   Evidence: PMID 8281145

11. MAR00919, EC 2.4.1.45
   ceramide pool + UDP-galactose → D-galactosyl-N-acylsphingosine + H+ + UDP  (cytosol)
   Genes: UGT8
   Evidence: PMID 9125199, 423891, 423891, 423891, 9125199, 9125199

12. MAR00924, EC 2.4.1.-
   D-galactosyl-N-acylsphingosine + UDP-galactose → digalactosylceramide + H+ + UDP  (cytosol)
   Genes: GLT8D1 or B4GALT7 or PIGV or PIGB or POMGNT1 or B4GALT1 or UGGT2 or GALNTL5 or GALNT7 or B4GALT2 or A4GNT or B4GALT6 or PIGZ or GLT8D2 or B4GALT4 or GCNT7 or STT3A or UGGT1 or B4GALNT3 or PIGM or OGT or GBGT1 or B3GNT7 or B4GALT5 or B4GALT3 or B3GALT2 or B3GALNT2 or POGLUT1 or STT3B or B4GALNT2 or MGAT5B or B3GNT2 or B3GALT1 or FUT9 or POFUT3 or QTGAL or B3GNT4 or B3GNT5 or B3GNT8 or B3GNT3 or FUT7 or B4GALNT4 or B3GALT5 or B3GLCT or ALG1L1P or FUT4 or POFUT4 or B3GNT6 or GLT6D1 or MGAT4D or B3GNT9 or ALG1L2
   Evidence: PMID 7930586, 7930586, 7930586

13. MAR00920, EC 2.4.1.45
   ceramide pool + UDP-galactose → D-galactosyl-N-acylsphingosine + H+ + UDP  (Golgi apparatus)
   Genes: UGT8
   Evidence: PMID 9125199, 423891, 423891, 423891, 9125199, 9125199 Closed in the default model.

14. MAR00925, EC 2.4.1.-
   D-galactosyl-N-acylsphingosine + UDP-galactose → digalactosylceramide + H+ + UDP  (Golgi apparatus)
   Genes: GLT8D1 or B4GALT7 or PIGV or PIGB or POMGNT1 or B4GALT1 or UGGT2 or GALNTL5 or GALNT7 or B4GALT2 or A4GNT or B4GALT6 or PIGZ or GLT8D2 or B4GALT4 or GCNT7 or STT3A or UGGT1 or B4GALNT3 or PIGM or OGT or GBGT1 or B3GNT7 or B4GALT5 or B4GALT3 or B3GALT2 or B3GALNT2 or POGLUT1 or STT3B or B4GALNT2 or MGAT5B or B3GNT2 or B3GALT1 or FUT9 or POFUT3 or QTGAL or B3GNT4 or B3GNT5 or B3GNT8 or B3GNT3 or FUT7 or B4GALNT4 or B3GALT5 or B3GLCT or ALG1L1P or FUT4 or POFUT4 or B3GNT6 or GLT6D1 or MGAT4D or B3GNT9 or ALG1L2
   Evidence: PMID 7930586, 7930586, 7930586 Closed in the default model.

15. MAR00921, EC 2.4.1.45
   ceramide pool + UDP-galactose → D-galactosyl-N-acylsphingosine + H+ + UDP  (endoplasmic reticulum)
   Genes: UGT8
   Evidence: PMID 9125199, 423891, 423891, 423891, 9125199, 9125199 Closed in the default model.

16. MAR00926, EC 2.4.1.-
   glucosylceramide pool + UDP-galactose → H+ + LacCer pool + UDP  (cytosol)
   Genes: GLT8D1 or B4GALT7 or PIGV or PIGB or POMGNT1 or B4GALT1 or UGGT2 or GALNTL5 or GALNT7 or B4GALT2 or A4GNT or B4GALT6 or PIGZ or GLT8D2 or B4GALT4 or GCNT7 or STT3A or UGGT1 or B4GALNT3 or PIGM or OGT or GBGT1 or B3GNT7 or B4GALT5 or B4GALT3 or B3GALT2 or B3GALNT2 or POGLUT1 or STT3B or B4GALNT2 or MGAT5B or B3GNT2 or B3GALT1 or FUT9 or POFUT3 or QTGAL or B3GNT4 or B3GNT5 or B3GNT8 or B3GNT3 or FUT7 or B4GALNT4 or B3GALT5 or B3GLCT or ALG1L1P or FUT4 or POFUT4 or B3GNT6 or GLT6D1 or MGAT4D or B3GNT9 or ALG1L2
   Evidence: PMID 11172001, 11172001, 11172001 Closed in the default model.

17. N-Acylsphingosine Galactosyltransferase (MAR03248), EC 2.4.1.47
   UDP-galactose + ceramide pool → H+ + UDP + D-galactosyl-N-acylsphingosine  (extracellular)
   Evidence: PMID 423891, 9125199 Closed in the default model.

18. N-Acylsphingosine Galactosyltransferase (MAR03249), EC 2.4.1.47
   UDP-galactose + ceramide pool → H+ + UDP + D-galactosyl-N-acylsphingosine  (nucleus)
   Evidence: PMID 423891, 9125199 Closed in the default model.

19. MAR00790, EC 3.1.6.8
   H2O + sulfatide → D-galactosyl-N-acylsphingosine + H+ + sulfate  (lysosome)
   Genes: ARSD or ARSA or ARSL Closed in the default model.

20. MAR00792, EC 2.8.2.11
   D-galactosyl-N-acylsphingosine + PAPS → H+ + PAP + sulfatide  (lysosome)
   Genes: GAL3ST1 Closed in the default model.

21. MAR00793, EC 3.2.1.46
   D-galactosyl-N-acylsphingosine + H2O → ceramide pool + glucose  (lysosome)
   Genes: GALC

Genes: GBA1, SAPCD1, ARSD, ARSA, ARSL, GAL3ST1, GALC, STS, SMPD3, SMPD2, SMPD4, SMPD1, ENPP7, HEXB, HEXD, HEXA, NEU2, NEU3, NEU4, NEU1, LCT, GLB1L, GLB1, TMPPE, GM2A, UGT8, GLT8D1, B4GALT7, PIGV, PIGB, POMGNT1, B4GALT1, UGGT2, GALNTL5, GALNT7, B4GALT2, A4GNT, B4GALT6, PIGZ, GLT8D2, B4GALT4, GCNT7, STT3A, UGGT1, B4GALNT3, PIGM, OGT, GBGT1, B3GNT7, B4GALT5, B4GALT3, B3GALT2, B3GALNT2, POGLUT1, STT3B, B4GALNT2, MGAT5B, B3GNT2, B3GALT1, FUT9, POFUT3, QTGAL, B3GNT4, B3GNT5, B3GNT8, B3GNT3, FUT7, B4GALNT4, B3GALT5, B3GLCT, ALG1L1P, FUT4, POFUT4, B3GNT6, GLT6D1, MGAT4D, B3GNT9, ALG1L2